LiH2_transposed_filled_constrained (YahyaFarooqi/AntiGEM): Lipids
Organism: Bacillus subtilis subsp. subtilis str. 168
28 reactions and 21 genes.
The model file names no subsystems; reactions are grouped by the subsystem or pathway that their identifiers have in BiGG, VMH, KEGG or MetaCyc, so a group may be only a fragment of its pathway.

- Acetoacetyl-CoA + H+ + Nicotinamide adenine dinucleotide - reduced => S 3 Hydroxybutyryl CoA + Nicotinamide adenine dinucleotide in the cytosol. 3 hydroxyacyl CoA dehydrogenase  acetoacetyl CoA (EC 1.1.1.35), encoded by fadN [BSU32840] or mmgB [BSU24160].
- S 3 Hydroxybutyryl CoA => Crotonoyl-CoA + H2O in the cytosol. 3 hydroxyacyl CoA dehydratase  3 hydroxybutanoyl CoA (EC 4.2.1.150, 4.2.1.17, 4.2.1.55), encoded by ldeF [BSU18220] or fadB [BSU28540].
- 2-Methylprop-2-enoyl-CoA + H2O + H+ => S 3 Hydroxyisobutyryl CoA in the cytosol. Enoyl CoA hydratase  bacterial (EC 4.2.1.17), encoded by ldeF [BSU18220] or fadB [BSU28540]. Closed in the default model.
- (S)-3-Hydroxydodecanoyl-CoA => H2O + Trans Dodec 2 enoyl CoA in the cytosol. 3 hydroxyacyl CoA dehydratase  3 hydroxydodecanoyl CoA (EC 4.2.1.17, 4.2.1.74), encoded by fadB [BSU28540] or ldeF [BSU18220].
- H+ + Nicotinamide adenine dinucleotide - reduced + Trans Dodec 2 enoyl CoA => Dodecanoyl CoA n C120CoA + Nicotinamide adenine dinucleotide in the cytosol. Acyl CoA dehydrogenase  dodecanoyl CoA, encoded by mmgC [BSU24150] or acdA [BSU37170].
- Acetyl-CoA + Dodecanoyl CoA n C120CoA => 3-Oxotetradecanoyl-CoA + Coenzyme A in the cytosol. Acetyl CoA C acyltransferase  dodecanoyl CoA, encoded by fadA [BSU32830].
- ATP + Coenzyme A + Fatty acid (Iso-C14:0) => AMP + Iso C140 CoA + Diphosphate in the cytosol. Fatty acid  CoA ligase  Iso C140, encoded by ldeI [BSU18250] or yhfT [BSU10360] or lcfA [BSU28560] or lcfB [BSU10270].
- 0.01 1 Acyl sn glycerol 3 phsophate + 0.07 Iso C170 CoA + 0.17 Anteiso C170 CoA + 0.01 Iso C140 CoA + 0.2 Iso C150 CoA + 0.34 Anteiso C150 CoA + 0.05 Iso C160 CoA + 0.1 Palmitoyl-CoA (n-C16:0CoA) + 0.03 Stearyl CoA n C180CoA + 0.03 Tetradecanoyl-CoA (n-C14:0CoA) => 0.01 1 2 diacyl sn glycerol 3 phosphate + Coenzyme A in the cytosol. 1 acylglycerol 3 phosphate O acyltransferase, encoded by plsC [BSU09540].
- 0.01 1 2 diacyl sn glycerol 3 phosphate + H2O => 0.01 1 2 diacylglycerol + Phosphate in the cytosol. Phosphatidic acid phosphatase, no gene assigned.
- 0.01 1 2 diacylglycerol + UDPglucose => H+ + 0.01 Monoglucosyl 1 2 diacylglycerol + UDP in the cytosol. UDP glucosyltransferase  monoglucosyl, encoded by ugtP [BSU21920].
- 0.01 1 2 diacylglycerol + 3 UDPglucose => 3 H+ + 0.01 Triglucosyl 1 2 diacylglycerol + 3 UDP in the cytosol. UDP glucosyltransferase  triglucosyl, encoded by ugtP [BSU21920].
- 0.01 1 2 diacylglycerol + 2 UDPglucose => 0.01 Diglucosyl 1 2 diacylglycerol + 2 H+ + 2 UDP in the cytosol. UDP glucosyltransferase  diglucosyl, encoded by ugtP [BSU21920].
- 0.01 1 2 diacyl sn glycerol 3 phosphate + CTP + H+ => 0.01 CDPdiacylglycerol B subtilis + Diphosphate in the cytosol. Phosphatidate cytidylyltransferase, encoded by cdsA [BSU16540].
- 0.01 CDPdiacylglycerol B subtilis + Glycerol 3-phosphate => CMP + H+ + 0.01 Phosphatidylglycerophosphate B subtilis in the cytosol. CDPdiacylglycerolsn glycerol 3 phosphate 3 phosphatidyltransferase, encoded by pgsA [BSU16920].
- H2O + 0.01 Phosphatidylglycerophosphate B subtilis => 0.01 Phosphatidylglycerol B subtils + Phosphate in the cytosol. Phosphatidylglycerophosphate phosphohydrolase, no gene assigned.
- 0.02 Phosphatidylglycerol B subtils => 0.01 Cardiolipin B subtilis + Glycerol in the cytosol. Cardiolipin synthase, encoded by clsB [BSU37190] or clsC [BSU37240] or clsA [BSU36590].
- ATP + L-Lysine + 0.01 Phosphatidylglycerol B subtils => AMP + H+ + 0.01 Lysylphophatidylglycerol + Diphosphate in the cytosol. Lysylphosphatidylglycerol synthesis, encoded by BG12900.
- 0.01 CDPdiacylglycerol B subtilis + L-Serine => CMP + H+ + 0.01 Phosphatidylserine B subtilis in the cytosol. CDPdiacylglycerol serine O phosphatidyltransferase, encoded by pssA [BSU02270].
- 0.01 Phosphatidylserine B subtilis => CO2 + 0.01 Phosphatidylethanolamine B subtilis in the cytosol. Phosphatidylserine decarboxylase, encoded by psd [BSU02290].
- 0.07 Iso C170 CoA + 0.17 Anteiso C170 CoA + 0.01 Iso C140 CoA + 0.2 Iso C150 CoA + 0.34 Anteiso C150 CoA + 0.05 Iso C160 CoA + Glycerol 3-phosphate + 0.1 Palmitoyl-CoA (n-C16:0CoA) + 0.03 Stearyl CoA n C180CoA + 0.03 Tetradecanoyl-CoA (n-C14:0CoA) => 0.01 1 Acyl sn glycerol 3 phsophate + Coenzyme A in the cytosol. Glycerol 3 phosphate O acyltransferase, no gene assigned.
- ATP + Coenzyme A + Fatty acid (Iso-C15:0) => AMP + Iso C150 CoA + Diphosphate in the cytosol. Fatty acid  CoA ligase  Iso C150, encoded by yhfT [BSU10360] or ldeI [BSU18250] or lcfA [BSU28560] or lcfB [BSU10270].
- Trans-Dec-2-enoyl-CoA + H+ + Nicotinamide adenine dinucleotide - reduced => Decanoyl CoA + Nicotinamide adenine dinucleotide in the cytosol. Acyl CoA dehydrogenase  decanoyl CoA (EC 1.3.99.3), encoded by acdA [BSU37170] or mmgC [BSU24150].
- Acetyl-CoA + Decanoyl CoA => 3-Oxododecanoyl-CoA + Coenzyme A in the cytosol. Acetyl CoA C acyltransferase  decanoyl CoA (EC 2.3.1.16), encoded by fadA [BSU32830].
- H+ + Trans-Hexadec-2-enoyl-CoA + Nicotinamide adenine dinucleotide - reduced => Nicotinamide adenine dinucleotide + Palmitoyl-CoA (n-C16:0CoA) in the cytosol. Acyl-CoA dehydrogenase (hexadecanoyl-CoA), encoded by mmgC [BSU24150] or acdA [BSU37170].
- ATP + Coenzyme A + Fatty acid (Iso-C17:0) => AMP + Iso C170 CoA + Diphosphate in the cytosol. Fatty acid  CoA ligase  Iso C170, encoded by yhfT [BSU10360] or ldeI [BSU18250] or lcfB [BSU10270] or lcfA [BSU28560].
- ATP + Coenzyme A + Fatty acid (Anteiso-C17:0) => AMP + Anteiso C170 CoA + Diphosphate in the cytosol. Fatty acid  CoA ligase  anteiso C170, encoded by lcfA [BSU28560] or lcfB [BSU10270] or yhfT [BSU10360] or ldeI [BSU18250].
- ATP + Coenzyme A + Fatty acid (Anteiso-C15:0) => AMP + Anteiso C150 CoA + Diphosphate in the cytosol. Fatty acid  CoA ligase  anteiso C150, encoded by lcfA [BSU28560] or ldeI [BSU18250] or yhfT [BSU10360] or lcfB [BSU10270].
- ATP + Coenzyme A + Fatty acid (iso-C16:0) => AMP + Iso C160 CoA + Diphosphate in the cytosol. Fatty acid  CoA ligase  Iso C160, encoded by lcfB [BSU10270] or yhfT [BSU10360] or ldeI [BSU18250] or lcfA [BSU28560].